Arginine and proline metabolism in Natronobacterium gregoryi (strain ATCC 43098 / CCM 3738 / NCIMB 2189 / SP2)
Subsystem of Path2Models BMID000000142091, a genome-scale metabolic model of Natronobacterium gregoryi (strain ATCC 43098 / CCM 3738 / NCIMB 2189 / SP2). It holds 38 reactions and 33 genes.
The model assigns no subsystems; reactions are grouped by the KEGG pathway of their KEGG reaction, so a group may be only a fragment of its pathway. Arrows are two-way because the pipeline did not curate directions.

- H(+) + L-glutamine zwitterion + ADP + phosphate <=> NH4(+) + ATP + L-glutamate in the intracellular. L-Glutamate:ammonia ligase (ADP-forming) (EC 6.3.1.2), encoded by NATGR_RS11415 or glnA.
- H2O + NAD(+) + L-glutamate <=> H(+) + NADH(2-) + NH4(+) + 2-oxoglutarate in the intracellular. L-glutamate:NAD+ oxidoreductase (deaminating) (EC 1.4.1.2, 1.4.1.3, 1.4.1.4), encoded by NATGR_RS02790 or gdhB or NATGR_RS04205 or NATGR_RS14280 or gltB.
- H2O + NADP(+) + L-glutamate <=> H(+) + NH4(+) + 2-oxoglutarate + NADPH in the intracellular. L-Glutamate:NADP+ oxidoreductase (deaminating) (EC 1.4.1.13, 1.4.1.2, 1.4.1.3, 1.4.1.4), encoded by NATGR_RS02790 or gdhB or NATGR_RS04205 or NATGR_RS14280 or gltB.
- 2-oxoglutarate + N(2)-acetyl-L-ornithine zwitterion <=> 2-acetamido-5-oxopentanoate + L-glutamate in the intracellular. N2-Acetyl-L-ornithine:2-oxoglutarate aminotransferase (EC 2.6.1.11), encoded by NATGR_RS07875.
- H(+) + N-acetyl-L-gamma-glutamyl phosphate(3-) + NADPH <=> 2-acetamido-5-oxopentanoate + NADP(+) + phosphate in the intracellular. N-acetyl-L-glutamate-5-semialdehyde:NADP+ 5-oxidoreductase (phosphrylating) (EC 1.2.1.38), encoded by argC.
- 2 H(+) + (S)-1-pyrroline-5-carboxylate + NADPH <=> L-proline + NADP(+) in the intracellular. L-Proline:NADP+ 5-oxidoreductase (EC 1.5.1.2), encoded by proC or NATGR_RS12020.
- H(+) + H(+) + NADPH + 1-pyrroline-3-hydroxy-5-carboxylate <=> NADP(+) + trans-4-hydroxy-L-proline zwitterion in the intracellular. trans-4-Hydroxy-L-proline:NADP+ 5-oxidoreductase (EC 1.5.1.12, 1.5.1.2), encoded by proC.
- H(+) + H(+) + NADH(2-) + 1-pyrroline-3-hydroxy-5-carboxylate <=> NAD(+) + trans-4-hydroxy-L-proline zwitterion in the intracellular. trans-4-Hydroxy-L-proline:NAD+ 5-oxidoreductase (EC 1.5.1.12, 1.5.1.2), encoded by proC.
- H(+) + FADH2 + 1-pyrroline-3-hydroxy-5-carboxylate <=> trans-4-hydroxy-L-proline zwitterion + FAD in the intracellular. trans-4-Hydroxy-L-proline:(acceptor) oxidoreductase (EC 1.5.-.-, 1.5.1.12, 1.5.99.8), encoded by proC.
- H(+) + H(+) + NADH(2-) + (S)-1-pyrroline-5-carboxylate <=> L-proline + NAD(+) in the intracellular. L-Proline:NAD+ 5-oxidoreductase (EC 1.5.1.2, 1.5.99.8), encoded by proC or NATGR_RS12020.
- H2O + L-4-hydroxyglutamate semialdehyde + NAD(+) <=> 2 H(+) + NADH(2-) + 4-hydroxy-L-glutamate(1-) in the intracellular. L-erythro-4-Hydroxyglutamate:NAD+ oxidoreductase (EC 1.5.1.12, 1.5.99.8), encoded by NATGR_RS12020.
- 2-oxoglutarate + 4-hydroxy-L-glutamate(1-) <=> L-glutamate + D-4-hydroxy-2-oxoglutarate in the intracellular. L-erythro-4-hydroxyglutamate:2-oxoglutarate aminotransferase (EC 2.6.1.1, 2.6.1.23), encoded by NATGR_RS04205 or NATGR_RS14280.
- pyruvate + glyoxylate <=> D-4-hydroxy-2-oxoglutarate in the intracellular. D-4-Hydroxy-2-oxoglutarate glyoxylate-lyase (EC 4.1.1.3, 4.1.2.14, 4.1.3.16), encoded by NATGR_RS12105.
- 4-hydroxy-L-glutamate(1-) + oxaloacetate <=> D-4-hydroxy-2-oxoglutarate + D-aspartate(1-) in the intracellular. D-Aspartate:2-oxoglutarate aminotransferase (EC 2.6.1.21), encoded by NATGR_RS04205 or NATGR_RS14280.
- ATP + L-glutamate <=> L-gamma-glutamyl phosphate(2-) + ADP in the intracellular. ATP:L-glutamate 5-phosphotransferase (EC 2.7.2.11), encoded by proB.
- H(+) + L-gamma-glutamyl phosphate(2-) + NADPH <=> L-glutamic 5-semialdehyde zwitterion + NADP(+) + phosphate in the intracellular. L-glutamate-5-semialdehyde:NADP+ 5-oxidoreductase (phosphorylating) (EC 1.2.1.41), encoded by NATGR_RS12055.
- H(+) + dioxygen + NADPH + L-argininium(1+) <=> H(+) + N(omega)-hydroxyarginine + H2O + NADP(+) in the intracellular. L-Arginine,NADPH:oxygen oxidoreductase (N-(omega)-hydroxyarginine-forming) (EC 1.14.13.165, 1.14.13.39), encoded by NATGR_RS13845.
- H(+) + 2 H2O + 2 L-citrulline zwitterion + 2 nitric oxide + NADP(+) <=> 2 H(+) + 2 N(omega)-hydroxyarginine + 2 dioxygen + NADPH in the intracellular. N-(omega)-Hydroxyarginine,NADPH:oxygen oxidoreductase (nitric-oxide-forming) (EC 1.14.13.165, 1.14.13.39), encoded by NATGR_RS13845.
- H(+) + NH4(+) + 4-acetamidobutanal + hydrogen peroxide <=> H(+) + N-acetylputrescinium + H2O + dioxygen in the intracellular. N-Acetylputrescine:oxygen oxidoreductase(deaminating)(flavin-containing) (EC 1.4.3.4), encoded by NATGR_RS03775.
- 4 H2O + 2 L-citrulline zwitterion + 2 nitric oxide + 3 NADP(+) <=> H(+) + 4 dioxygen + 3 NADPH + 2 L-argininium(1+) in the intracellular. L-Arginine,NADPH:oxygen oxidoreductase (nitric-oxide-forming) (EC 1.14.13.165, 1.14.13.39), encoded by NATGR_RS13845.
- L-argininium(1+) + fumarate(2-) <=> (N(omega)-L-arginino)succinate(1-) in the intracellular. 2-(Nomega-L-arginino)succinate arginine-lyase (fumarate-forming) (EC 4.3.2.1), encoded by argH.
- H(+) + diphosphate(3-) + AMP + (N(omega)-L-arginino)succinate(1-) <=> L-citrulline zwitterion + ATP + L-aspartate(1-) in the intracellular. L-Citrulline:L-aspartate ligase (AMP-forming) (EC 6.3.4.5), encoded by NATGR_RS07845.
- H(+) + L-citrulline zwitterion + phosphate <=> L-ornithinium(1+) + carbamoyl phosphate(2-) in the intracellular. Carbamoyl-phosphate:L-ornithine carbamoyltransferase (EC 2.1.3.3), encoded by argF.
- H2O + N(2)-acetyl-L-ornithine zwitterion <=> L-ornithinium(1+) + acetate in the intracellular. N2-Acetyl-L-ornithine amidohydrolase (EC 3.5.1.14, 3.5.1.16), encoded by NATGR_RS03445 or NATGR_RS04785 or NATGR_RS11340.
- L-ornithinium(1+) <=> L-proline + NH4(+) in the intracellular. L-ornithine ammonia-lyase (cyclizing; L-proline-forming) (EC 4.3.1.12), encoded by NATGR_RS08480 or NATGR_RS16005.
- 2 H(+) + carbamoyl phosphate(2-) + ADP <=> CO(2) + NH4(+) + ATP in the intracellular. ATP:carbamate phosphotransferase (EC 2.7.2.2), encoded by arcC.
- H(+) + L-argininium(1+) <=> CO(2) + agmatinium(2+) in the intracellular. L-arginine carboxy-lyase (agmatine-forming) (EC 4.1.1.19), encoded by NATGR_RS09605.
- H2O + agmatinium(2+) <=> urea + putrescine in the intracellular. Agmatine amidinohydrolase (EC 3.5.3.11), encoded by speB.
- 3 H(+) + carbamoyl phosphate(2-) + 2 ADP + phosphate <=> CO(2) + NH4(+) + H2O + 2 ATP in the intracellular. Carbon-dioxide:ammonia ligase (ADP-forming,carbamate-phosphorylating) (EC 6.3.4.16), encoded by arcC.
- H2O + 4-guanidiniumylbutanamide(1+) <=> 4-guanidinobutanoic acid zwitterion + NH4(+) in the intracellular. 4-Guanidinobutanamide amidohydrolase (EC 3.5.1.4), encoded by NATGR_RS15365.
- H2O + L-glutamine zwitterion <=> NH4(+) + L-glutamate in the intracellular. L-Glutamine amidohydrolase (EC 1.4.1.13, 1.4.7.1, 3.5.1.2, 3.5.1.38, 4.3.3.6, 6.3.5.4, 6.3.5.5), encoded by NATGR_RS11415 or glnA.
- L-ornithinium(1+) + N-acetyl-L-glutamate(2-) <=> N(2)-acetyl-L-ornithine zwitterion + L-glutamate in the intracellular. N2-Acetyl-L-ornithine:L-glutamate N-acetyltransferase (EC 2.3.1.35), encoded by NATGR_RS03445 or NATGR_RS04785 or NATGR_RS11340.
- H2O + L-argininium(1+) <=> NH4(+) + L-citrulline zwitterion in the intracellular. L-Arginine iminohydrolase (EC 3.5.3.15, 3.5.3.6), encoded by NATGR_RS13845.
- H2O + N-acetyl-L-citrullinate <=> L-citrulline zwitterion + acetate in the intracellular. N-acetyl-L-citrulline amidohydrolase (EC 3.5.1.16, 3.5.1.-), encoded by NATGR_RS03445 or NATGR_RS04785 or NATGR_RS11340.
- H(+) + AH2 + (S)-1-pyrroline-5-carboxylate <=> L-proline + an oxidized electron acceptor in the intracellular. L-proline:(acceptor) oxidoreductase (EC 1.5.99.8), encoded by NATGR_RS12020 or proC.
- ATP + N-acetyl-L-glutamate(2-) <=> N-acetyl-L-gamma-glutamyl phosphate(3-) + ADP in the intracellular. ATP:N-acetyl-L-glutamate 5-phosphotransferase (EC 2.7.2.8), encoded by NATGR_RS07870.
- 2 H(+) + N-carbamoylsarcosinate + ADP + phosphate <=> N-methylhydantoin + 2 H2O + ATP in the intracellular. N-Methylimidazolidine-2,4-dione amidohydrolase (ATP-hydrolysing) (EC 3.5.2.14), encoded by NATGR_RS11190 or NATGR_RS11195.
- creatinine + H2O <=> creatine zwitterion in the intracellular. Creatinine amidohydrolase (EC 3.5.2.10), encoded by NATGR_RS02825 or NATGR_RS06380.